Amino sugar and nucleotide sugar metabolism in an organism or community that the file does not name
Subsystem of Aliivibrio_sp_A20_bc64_testmultiplegenomes (TheMEMOLab/SalmonMicrobialGenomeAtlas_SMGA), a genome-scale metabolic model of an organism or community that the file does not name. It holds 17 reactions and 23 genes.
The model file names no subsystems; reactions are grouped by the subsystem or pathway that their identifiers have in BiGG, VMH, KEGG or MetaCyc, so a group may be only a fragment of its pathway.

reaction | equation | compartment | EC | gene rule | PMID
chitobiose N acetylglucosaminohydrolase | H2O + N,N'-diacetylchitobiose => 2 N-Acetyl-D-glucosamine | cytosol | 3.2.1.52 | Aliivibrio_sp._A20_bc64__testmultiplegenomes.RAST.CDS.2969 or Aliivibrio_sp._A20_bc64__testmultiplegenomes.RAST.CDS.293 or Aliivibrio_sp._A20_bc64__testmultiplegenomes.RAST.CDS.3730 or Aliivibrio_sp._A20_bc64__testmultiplegenomes.RAST.CDS.3563 or Aliivibrio_sp._A20_bc64__testmultiplegenomes.RAST.CDS.3564 | -
ATP N acetyl D glucosamine 6 phosphotransferase | ATP + N-Acetyl-D-glucosamine => H+ + ADP + N-Acetyl-D-glucosamine 6-phosphate | cytosol | 2.7.1.59 | Aliivibrio_sp._A20_bc64__testmultiplegenomes.RAST.CDS.1937 | -
N Acetyl D glucosamine 6 phosphate amidohydrolase | H2O + N-Acetyl-D-glucosamine 6-phosphate <=> Acetate + D-Glucosamine 6-phosphate | cytosol | 3.5.1.25 | Aliivibrio_sp._A20_bc64__testmultiplegenomes.RAST.CDS.66 or Aliivibrio_sp._A20_bc64__testmultiplegenomes.RAST.CDS.67 or Aliivibrio_sp._A20_bc64__testmultiplegenomes.RAST.CDS.2615 | -
D glucosamine 6 phosphate aminohydrolase ketol isomerizing | H2O + D-Glucosamine 6-phosphate => Ammonium + D-Fructose 6-phosphate | cytosol | 3.5.99.6 | Aliivibrio_sp._A20_bc64__testmultiplegenomes.RAST.CDS.939 | -
D Glucosamine 1 phosphate 1 6 phosphomutase | D-Glucosamine 1-phosphate <=> D-Glucosamine 6-phosphate | cytosol | 5.4.2.10 | Aliivibrio_sp._A20_bc64__testmultiplegenomes.RAST.CDS.253 | -
N Acetyl D glucosamine 6 phosphate 2 epimerase | N-Acetyl-D-glucosamine 6-phosphate <=> N-Acetyl-D-mannosamine 6-phosphate | cytosol | 5.1.3.9 | Aliivibrio_sp._A20_bc64__testmultiplegenomes.RAST.CDS.65 | -
N acetylmuramate 6 phosphate hydro lyase N acetyl D glucosamine 6 phosphate forming | H2O + N-acetylmuramate 6-phosphate <=> H+ + D-Lactate + N-Acetyl-D-glucosamine 6-phosphate | cytosol | 4.2.1.126 | Aliivibrio_sp._A20_bc64__testmultiplegenomes.RAST.CDS.2288 | -
UDP N acetylmuramate NADP plus oxidoreductase | NADP+ + UDP-N-acetylmuramate <=> H+ + NADPH + UDP-N-acetyl-3-O-(1-carboxyvinyl)-D-glucosamine | cytosol | 1.1.1.158, 1.3.1.98 | Aliivibrio_sp._A20_bc64__testmultiplegenomes.RAST.CDS.867 | -
Acetyl CoA D glucosamine 1 phosphate N acetyltransferase | Acetyl-CoA + D-Glucosamine 1-phosphate => H+ + CoA + N-Acetyl-D-glucosamine 1-phosphate | cytosol | 2.3.1.157 | Aliivibrio_sp._A20_bc64__testmultiplegenomes.RAST.CDS.733 and Aliivibrio_sp._A20_bc64__testmultiplegenomes.RAST.CDS.733 | -
UTP N acetyl alpha D glucosamine 1 phosphate uridylyltransferase | UTP + N-Acetyl-D-glucosamine 1-phosphate => Diphosphate + UDP-N-acetyl-D-glucosamine | cytosol | 2.7.7.23 | Aliivibrio_sp._A20_bc64__testmultiplegenomes.RAST.CDS.733 and Aliivibrio_sp._A20_bc64__testmultiplegenomes.RAST.CDS.733 | -
UDP N acetyl D glucosamine 2 epimerase | H2O + UDP-N-acetyl-D-glucosamine => UDP + N-Acetyl-D-mannosamine | cytosol | 3.2.1.183, 5.1.3.14 | Aliivibrio_sp._A20_bc64__testmultiplegenomes.RAST.CDS.578 or Aliivibrio_sp._A20_bc64__testmultiplegenomes.RAST.CDS.557 | -
phosphoenolpyruvate N acetyl D mannosamine C 1 carboxyvinyltransferase phosphate hydrolysing 2 carboxy 2 oxoethyl forming | H2O + Phosphoenolpyruvate + N-Acetyl-D-mannosamine => Phosphate + N-Acetylneuraminate | cytosol | 2.5.1.56, 4.1.3.19 | Aliivibrio_sp._A20_bc64__testmultiplegenomes.RAST.CDS.573 | -
N Acetylneuraminate pyruvate lyase N acetyl D mannosamine forming | N-Acetylneuraminate <=> Pyruvate + N-Acetyl-D-mannosamine | cytosol | 2.7.1.59, 4.1.3.3, 4.2.1.66 | Aliivibrio_sp._A20_bc64__testmultiplegenomes.RAST.CDS.69 | -
ATP N acyl D mannosamine 6 phosphotransferase | ATP + N-Acetyl-D-mannosamine => H+ + ADP + N-Acetyl-D-mannosamine 6-phosphate | cytosol | 2.7.1.60 | Aliivibrio_sp._A20_bc64__testmultiplegenomes.RAST.CDS.64 | -
UDP N acetyl D glucosamine 2 epimerase | UDP-N-acetyl-D-glucosamine <=> UDP-N-acetyl-D-mannosamine | cytosol | 5.1.3.14 | Aliivibrio_sp._A20_bc64__testmultiplegenomes.RAST.CDS.578 or Aliivibrio_sp._A20_bc64__testmultiplegenomes.RAST.CDS.557 | -
UDP N acetyl D mannosamine NAD plus 1 oxidoreductase | H2O + 2 NAD+ + UDP-N-acetyl-D-mannosamine <=> 3 H+ + 2 NADH + UDP-N-acetyl-D-mannosaminouronate | cytosol | 1.1.1.-, 1.1.1.336 | Aliivibrio_sp._A20_bc64__testmultiplegenomes.RAST.CDS.556 or Aliivibrio_sp._A20_bc64__testmultiplegenomes.RAST.CDS.577 | -
Phosphoenolpyruvate UDP N acetyl D glucosamine 1 carboxyvinyl transferase | Phosphoenolpyruvate + UDP-N-acetyl-D-glucosamine => Phosphate + UDP-N-acetyl-3-O-(1-carboxyvinyl)-D-glucosamine | cytosol | 2.5.1.7 | Aliivibrio_sp._A20_bc64__testmultiplegenomes.RAST.CDS.1132 | -